A KEGG organism pathway
Organism: Bacillus sp. Pc3 (Prokaryotes > Bacteria > Bacilli > Bacillus)
Projected from a reference pathway through KEGG orthologs, so not all of it need apply to this organism.

## Reactions
2-Oxo-3-hydroxy-4-phosphobutanoate <=> O-Phospho-4-hydroxy-L-threonine. O-Phospho-4-hydroxy-L-threonine + 2-Oxoglutarate <=> 2-Oxo-3-hydroxy-4-phosphobutanoate + L-Glutamate (R05085, EC 2.6.1.52). Catalysed by phosphoserine aminotransferase: SB24_04745.
D-Ribose 5-phosphate + D-Glyceraldehyde 3-phosphate + L-Glutamine => Pyridoxal phosphate. D-Ribose 5-phosphate + D-Glyceraldehyde 3-phosphate + L-Glutamine <=> Pyridoxal phosphate + L-Glutamate + 3 H2O + Orthophosphate (R10089, EC 4.3.3.6). Catalysed by pyridoxal 5'-phosphate synthase pdxS subunit: SB24_09665; pyridoxal 5'-phosphate synthase pdxT subunit: SB24_09660.
O-Phospho-4-hydroxy-L-threonine => 4-Hydroxy-L-threonine. O-Phospho-4-hydroxy-L-threonine + H2O <=> 4-Hydroxy-L-threonine + Orthophosphate (R05086, EC 4.2.3.1). Catalysed by threonine synthase: SB24_14045.
Pyridoxal => Pyridoxal phosphate. ATP + Pyridoxal <=> ADP + Pyridoxal phosphate (R00174, EC 2.7.1.35). Catalysed by pyridoxine kinase: SB24_11105.
Pyridoxine => Pyridoxine phosphate. ATP + Pyridoxine <=> ADP + Pyridoxine phosphate (R01909, EC 2.7.1.35). Catalysed by pyridoxine kinase: SB24_11105.
Pyridoxamine => Pyridoxamine phosphate. ATP + Pyridoxamine <=> ADP + Pyridoxamine phosphate (R02493, EC 2.7.1.35). Catalysed by pyridoxine kinase: SB24_11105.

## Compounds on the reference map, across all species
Pyridoxal phosphate; L-Glutamine; D-Ribose 5-phosphate; D-Glyceraldehyde 3-phosphate; Succinate semialdehyde; Pyridoxal; Glycolaldehyde; D-Erythrose 4-phosphate; Pyridoxine; Pyridoxamine; Pyridoxine phosphate; Pyridoxamine phosphate; 4-Pyridoxate; 4-Pyridoxolactone; 2-(Acetamidomethylene)succinate; 3-Hydroxy-2-methylpyridine-5-carboxylate; 4-Phospho-D-erythronate; 2-(Hydroxymethyl)-4-oxobutanoate; 3-Hydroxy-2-methylpyridine-4,5-dicarboxylate; 2-(Hydroxymethyl)-3-(acetamidomethylene)succinate; 3-Hydroxy-4-hydroxymethyl-2-methylpyridine-5-carboxylate; 2-Methyl-3-hydroxy-5-formylpyridine-4-carboxylate; Isopyridoxal; 5-Pyridoxolactone; 2-Oxo-3-hydroxy-4-phosphobutanoate; O-Phospho-4-hydroxy-L-threonine; 4-Hydroxy-L-threonine; 2-Amino-3-oxo-4-phosphonooxybutyrate; 3-Amino-2-oxopropyl phosphate

This pathway is Vitamin B6 metabolism - Bacillus sp. Pc3.
KEGG pathway bacp00750
Class: Metabolism > Metabolism of cofactors and vitamins

## Modules complete in this genome
Pyridoxal phosphate biosynthesis, R5P + glyceraldehyde-3P + glutamine => pyridoxal-P (M00916)

## Related pathways
Glycolysis / Gluconeogenesis; Pentose phosphate pathway; Glyoxylate and dicarboxylate metabolism; Butanoate metabolism; Thiamine metabolism
